Thiamine metabolism in an organism or community that the file does not name
Subsystem of SRR9220328.asm1 (Gibbons-Lab/2021_microbiome_course_data), a genome-scale metabolic model of an organism or community that the file does not name. It holds 3 reactions and 2 genes.
The model file names no subsystems; reactions are grouped by the subsystem or pathway that their identifiers have in BiGG, VMH, KEGG or MetaCyc, so a group may be only a fragment of its pathway.

reaction | equation | compartment | EC | gene rule | PMID
Thiamin phosphatase | H2O + Thiamin monophosphate -> Phosphate + Thiamin | cytosol | 3.1.3.2 | - | -
Thiamine diphosphokinase | ATP + Thiamin -> AMP + H+ + Thiamine diphosphate | cytosol | 2.7.6.2 | k141_61_115 | -
Thiaminase | H2O + Thiamin -> 4-Amino-5-hydroxymethyl-2-methylpyrimidine + 4-Methyl-5-(2-hydroxyethyl)-thiazole + H+ | cytosol | 3.5.99.2 | k141_10_5 | -

Genes: k141_61_115, k141_10_5